One subsystem of bin15_SPAdes_re-assembly_contigs.fa_assembly.RAST.mdl (vicru93/Community-scale-metabolic-modelling-in-AD), a genome-scale metabolic model of an organism or community that the file does not name: 6 reactions and 6 genes.
The model file names no subsystems; reactions are grouped by the subsystem or pathway that their identifiers have in BiGG, VMH, KEGG or MetaCyc, so a group may be only a fragment of its pathway.

1. ATP:L-rhamnulose 1-phosphotransferase, EC 2.7.1.5
   ATP + L-Rhamnulose => ADP + H+ + L-Rhamnulose 1-phosphate  (cytosol)
   Genes: bin15_SPAdes_re-assembly_contigs.fa_assembly.RAST.CDS.105 and bin15_SPAdes_re-assembly_contigs.fa_assembly.RAST.CDS.105_mRNA

2. D-Fructose 1-phosphate D-glyceraldehyde-3-phosphate-lyase, EC 4.1.2.13
   D-fructose-1-phosphate <=> Glycerone-phosphate + D-Glyceraldehyde  (cytosol)
   Genes: bin15_SPAdes_re-assembly_contigs.fa_assembly.RAST.CDS.807 and bin15_SPAdes_re-assembly_contigs.fa_assembly.RAST.CDS.807_mRNA

3. L-fucose aldose-ketose-isomerase, EC 5.3.1.3, 5.3.1.25
   L-Fucose <=> L-Fuculose  (cytosol)
   Genes: bin15_SPAdes_re-assembly_contigs.fa_assembly.RAST.CDS.1976

4. D-Mannose 6-phosphate 1,6-phosphomutase, EC 5.4.2.8
   D-mannose-6-phosphate <=> D-Mannose1-phosphate  (cytosol)
   Genes: bin15_SPAdes_re-assembly_contigs.fa_assembly.RAST.CDS.2039

5. GTP:alpha-D-mannose-1-phosphate guanylyltransferase, EC 2.7.7.13
   GTP + D-Mannose1-phosphate => PPi + GDP-mannose  (cytosol)
   Genes: bin15_SPAdes_re-assembly_contigs.fa_assembly.RAST.CDS.2039

6. GDP:D-mannose-1-phosphate guanylyltransferase, EC 2.7.7.22
   GDP + D-Mannose1-phosphate => Phosphate + GDP-mannose  (cytosol)
   Genes: bin15_SPAdes_re-assembly_contigs.fa_assembly.RAST.CDS.2039

Subsystem: Fructose and mannose metabolism